# Carbon metabolism - Maribacter sp. 1_2014MBL_MicDiv
KEGG pathway marm01200
Organism: Maribacter sp. 1_2014MBL_MicDiv (Prokaryotes > Bacteria > Bacteroidota > Maribacter)
Genes are placed on KEGG's reference pathway by orthology. The organism may not use every step.
Class: Pathway map

Pentose phosphate pathway (Pentose phosphate cycle) (module M00004, complete in this genome)
1. beta-D-Glucose 6-phosphate => D-Glucono-1,5-lactone 6-phosphate. beta-D-Glucose 6-phosphate + NADP+ <=> D-Glucono-1,5-lactone 6-phosphate + NADPH + H+ (R02736, EC 1.1.1.363, 1.1.1.49). Catalysed by glucose-6-phosphate 1-dehydrogenase: YQ22_00355. Alternatively: beta-D-Glucose 6-phosphate + NAD+ <=> D-Glucono-1,5-lactone 6-phosphate + NADH + H+ (R10907, EC 1.1.1.363). Catalysed by glucose-6-phosphate 1-dehydrogenase: YQ22_00355.
2. D-Glucono-1,5-lactone 6-phosphate => 6-Phospho-D-gluconate. D-Glucono-1,5-lactone 6-phosphate + H2O <=> 6-Phospho-D-gluconate (R02035, EC 3.1.1.31). Catalysed by 6-phosphogluconolactonase: YQ22_00350; 6-phosphogluconolactonase: YQ22_06995.
3. 6-Phospho-D-gluconate => D-Ribulose 5-phosphate. 6-Phospho-D-gluconate + NADP+ <=> D-Ribulose 5-phosphate + CO2 + NADPH + H+ (R01528, EC 1.1.1.44). Catalysed by 6-phosphogluconate dehydrogenase: YQ22_00360. Alternatively: 6-Phospho-D-gluconate + NAD+ <=> D-Ribulose 5-phosphate + CO2 + NADH + H+ (R10221, EC 1.1.1.343). Catalysed by 6-phosphogluconate dehydrogenase: YQ22_00360.
4. D-Ribulose 5-phosphate <=> D-Xylulose 5-phosphate (R01529, EC 5.1.3.1). Catalysed by ribulose-phosphate 3-epimerase: YQ22_03910.
5. From the product of step 3: D-Ribulose 5-phosphate <=> D-Ribose 5-phosphate. D-Ribose 5-phosphate <=> D-Ribulose 5-phosphate (R01056, EC 5.3.1.6). Catalysed by ribose 5-phosphate isomerase A: YQ22_01180; ribose 5-phosphate isomerase B: YQ22_08135.
6. D-Ribose 5-phosphate + D-Xylulose 5-phosphate <=> Sedoheptulose 7-phosphate + D-Glyceraldehyde 3-phosphate. Sedoheptulose 7-phosphate + D-Glyceraldehyde 3-phosphate <=> D-Ribose 5-phosphate + D-Xylulose 5-phosphate (R01641, EC 2.2.1.1). Catalysed by transketolase: YQ22_01175.
7. Sedoheptulose 7-phosphate + D-Glyceraldehyde 3-phosphate <=> D-Erythrose 4-phosphate + D-Fructose 6-phosphate (R08575, EC 2.2.1.2). Catalysed by transaldolase: YQ22_01170.
8. D-Erythrose 4-phosphate + D-Xylulose 5-phosphate <=> D-Fructose 6-phosphate + D-Glyceraldehyde 3-phosphate. D-Fructose 6-phosphate + D-Glyceraldehyde 3-phosphate <=> D-Erythrose 4-phosphate + D-Xylulose 5-phosphate (R01067, EC 2.2.1.1). Catalysed by transketolase: YQ22_01175.
9. D-Fructose 6-phosphate <=> alpha-D-Glucose 6-phosphate. alpha-D-Glucose 6-phosphate <=> D-Fructose 6-phosphate (R13199, EC 5.3.1.9). Catalysed by glucose-6-phosphate isomerase: pgi (YQ22_06860).
10. alpha-D-Glucose 6-phosphate <=> beta-D-Glucose 6-phosphate (R02739, EC 5.3.1.9). Catalysed by glucose-6-phosphate isomerase: pgi.

Glycolysis (Embden-Meyerhof pathway), glucose => pyruvate (module M00001, complete in this genome)
1. alpha-D-Glucose => alpha-D-Glucose 6-phosphate. Polyphosphate + alpha-D-Glucose <=> Polyphosphate + alpha-D-Glucose 6-phosphate (R02189, EC 2.7.1.63). Catalysed by polyphosphate glucokinase: YQ22_12460.
2. alpha-D-Glucose 6-phosphate <=> D-Fructose 6-phosphate. Reaction R13199 (pgi), as in step 9 of module M00004.
3. D-Fructose 6-phosphate => D-Fructose 1,6-bisphosphate. ATP + D-Fructose 6-phosphate <=> ADP + D-Fructose 1,6-bisphosphate (R00756, EC 2.7.1.11). Catalysed by 6-phosphofructokinase 1: YQ22_14790; ATP-dependent phosphofructokinase / diphosphate-dependent phosphofructokinase: YQ22_05155.
4. D-Fructose 1,6-bisphosphate <=> Glycerone phosphate + D-Glyceraldehyde 3-phosphate (R01068, EC 4.1.2.13). Catalysed by fructose-bisphosphate aldolase, class II: YQ22_03865.
5. Glycerone phosphate <=> D-Glyceraldehyde 3-phosphate. D-Glyceraldehyde 3-phosphate <=> Glycerone phosphate (R01015, EC 5.3.1.1). Catalysed by triosephosphate isomerase (TIM): YQ22_12850.
6. D-Glyceraldehyde 3-phosphate <=> 3-Phospho-D-glyceroyl phosphate. D-Glyceraldehyde 3-phosphate + Orthophosphate + NAD+ <=> 3-Phospho-D-glyceroyl phosphate + NADH + H+ (R01061, EC 1.2.1.12). Catalysed by glyceraldehyde 3-phosphate dehydrogenase (phosphorylating): YQ22_00045, YQ22_03550, YQ22_12495, YQ22_14795.
7. 3-Phospho-D-glyceroyl phosphate <=> 3-Phospho-D-glycerate. ATP + 3-Phospho-D-glycerate <=> ADP + 3-Phospho-D-glyceroyl phosphate (R01512, EC 2.7.2.3). Catalysed by phosphoglycerate kinase: pgk (YQ22_08270).
8. 3-Phospho-D-glycerate <=> 2-Phospho-D-glycerate. 2-Phospho-D-glycerate <=> 3-Phospho-D-glycerate (R01518, EC 5.4.2.12). Catalysed by 2,3-bisphosphoglycerate-independent phosphoglycerate mutase: YQ22_03740.
9. 2-Phospho-D-glycerate <=> Phosphoenolpyruvate. 2-Phospho-D-glycerate <=> Phosphoenolpyruvate + H2O (R00658, EC 4.2.1.11). Catalysed by enolase 1/2/3: eno (YQ22_11910).
10. Phosphoenolpyruvate => Pyruvate. ATP + Pyruvate <=> ADP + Phosphoenolpyruvate (R00200, EC 2.7.1.40). Catalysed by pyruvate kinase: YQ22_07270.

Citrate cycle (TCA cycle, Krebs cycle) (module M00009, complete in this genome)
1. Acetyl-CoA + Oxaloacetate <=> Citrate. Citrate + CoA <=> Acetyl-CoA + H2O + Oxaloacetate (R00351, EC 2.3.3.1). Catalysed by citrate synthase: gltA (YQ22_11920).
2. Citrate => Isocitrate. Citrate <=> cis-Aconitate + H2O (R01325, EC 4.2.1.3). Catalysed by aconitate hydratase 2 / 2-methylisocitrate dehydratase: YQ22_13875; aconitate hydratase A / 2-methylisocitrate dehydratase: YQ22_13880. Then: Isocitrate <=> cis-Aconitate + H2O (R01900, EC 4.2.1.3). Catalysed by aconitate hydratase 2 / 2-methylisocitrate dehydratase: YQ22_13875; aconitate hydratase A / 2-methylisocitrate dehydratase: YQ22_13880. Alternatively: Citrate <=> Isocitrate (R01324, EC 4.2.1.3). Catalysed by aconitate hydratase 2 / 2-methylisocitrate dehydratase: YQ22_13875; aconitate hydratase A / 2-methylisocitrate dehydratase: YQ22_13880.
3. Isocitrate => 2-Oxoglutarate. Isocitrate + NADP+ <=> Oxalosuccinate + NADPH + H+ (R01899, EC 1.1.1.42). Catalysed by isocitrate dehydrogenase: YQ22_00070. Then: Oxalosuccinate <=> 2-Oxoglutarate + CO2 (R00268, EC 1.1.1.42). Catalysed by isocitrate dehydrogenase: YQ22_00070. Alternatively: Isocitrate + NADP+ <=> 2-Oxoglutarate + CO2 + NADPH + H+ (R00267, EC 1.1.1.42). Catalysed by isocitrate dehydrogenase: YQ22_00070.
4. 2-Oxoglutarate + Enzyme N6-(lipoyl)lysine => [Dihydrolipoyllysine-residue succinyltransferase] S-succinyldihydrolipoyllysine. 2-Oxoglutarate + Thiamin diphosphate <=> 3-Carboxy-1-hydroxypropyl-ThPP + CO2 (R00621, EC 1.2.4.2). Catalysed by 2-oxoglutarate dehydrogenase E1 component: YQ22_10855. Then: 3-Carboxy-1-hydroxypropyl-ThPP + Enzyme N6-(lipoyl)lysine <=> [Dihydrolipoyllysine-residue succinyltransferase] S-succinyldihydrolipoyllysine + Thiamin diphosphate (R03316, EC 1.2.4.2). Catalysed by 2-oxoglutarate dehydrogenase E1 component: YQ22_10855. Alternatively: 2-Oxoglutarate + Enzyme N6-(lipoyl)lysine <=> [Dihydrolipoyllysine-residue succinyltransferase] S-succinyldihydrolipoyllysine + CO2 (R01700, EC 1.2.4.2). Catalysed by 2-oxoglutarate dehydrogenase E1 component: YQ22_10855.
5. [Dihydrolipoyllysine-residue succinyltransferase] S-succinyldihydrolipoyllysine => Succinyl-CoA + Enzyme N6-(dihydrolipoyl)lysine. Succinyl-CoA + Enzyme N6-(dihydrolipoyl)lysine <=> CoA + [Dihydrolipoyllysine-residue succinyltransferase] S-succinyldihydrolipoyllysine (R02570, EC 2.3.1.61). Catalysed by 2-oxoglutarate dehydrogenase E2 component (dihydrolipoamide succinyltransferase): YQ22_03020, YQ22_10860.
6. Enzyme N6-(dihydrolipoyl)lysine => Enzyme N6-(lipoyl)lysine. Enzyme N6-(dihydrolipoyl)lysine + NAD+ <=> Enzyme N6-(lipoyl)lysine + NADH + H+ (R07618, EC 1.8.1.4). Catalysed by dihydrolipoyl dehydrogenase: YQ22_02710, YQ22_15735.
7. Succinyl-CoA <=> Succinate. ATP + Succinate + CoA <=> ADP + Orthophosphate + Succinyl-CoA (R00405, EC 6.2.1.5). Catalysed by succinyl-CoA synthetase alpha subunit: YQ22_16855; succinyl-CoA synthetase beta subunit: sucC (YQ22_13405).
8. Succinate <=> Fumarate. Quinone + Succinate <=> Hydroquinone + Fumarate (R02164, EC 1.3.5.1). Catalysed by succinate dehydrogenase flavoprotein subunit: sdhA (YQ22_08730); succinate dehydrogenase iron-sulfur subunit: YQ22_08725; succinate dehydrogenase cytochrome b subunit: YQ22_08735.
9. Fumarate <=> (S)-Malate. (S)-Malate <=> Fumarate + H2O (R01082, EC 4.2.1.2). Catalysed by fumarate hydratase, class II: fumC (YQ22_15275).
10. (S)-Malate => Oxaloacetate. (S)-Malate + NAD+ <=> Oxaloacetate + NADH + H+ (R00342, EC 1.1.1.37). Catalysed by malate dehydrogenase: YQ22_12685. Alternatively: (S)-Malate + Quinone <=> Oxaloacetate + Hydroquinone (R00361, EC 1.1.5.4). Catalysed by malate dehydrogenase (quinone): YQ22_01630.

Formaldehyde assimilation, ribulose monophosphate pathway (module M00345, complete in this genome)
1. D-Ribulose 5-phosphate + Formaldehyde <=> D-arabino-Hex-3-ulose 6-phosphate (R05338, EC 4.1.2.43). Catalysed by 3-hexulose-6-phosphate synthase: YQ22_17840.
2. D-arabino-Hex-3-ulose 6-phosphate <=> D-Fructose 6-phosphate (R05339, EC 5.3.1.27). Catalysed by 6-phospho-3-hexuloisomerase: YQ22_17835.
3. D-Fructose 6-phosphate => D-Fructose 1,6-bisphosphate. Reaction R00756 (YQ22_14790, YQ22_05155), as in step 3 of module M00001.
4. D-Fructose 1,6-bisphosphate <=> D-Glyceraldehyde 3-phosphate. Reaction R01068 (YQ22_03865), as in step 4 of module M00001.

Glycine cleavage system (module M00621, complete in this genome)
1. Glycine + Lipoylprotein <=> [Protein]-S8-aminomethyldihydrolipoyllysine + CO2 (R03425, EC 1.4.4.2). Catalysed by glycine cleavage system P protein (glycine dehydrogenase): YQ22_11460.
2. [Protein]-S8-aminomethyldihydrolipoyllysine + Tetrahydrofolate <=> Dihydrolipoylprotein + 5,10-Methylenetetrahydrofolate + Ammonia (R04125, EC 2.1.2.10). Catalysed by glycine cleavage system T protein (aminomethyltransferase): YQ22_02445.
3. Dihydrolipoylprotein => Lipoylprotein. Dihydrolipoylprotein + NAD+ <=> Lipoylprotein + NADH + H+ (R03815, EC 1.8.1.4). Catalysed by dihydrolipoyl dehydrogenase: YQ22_02710, YQ22_15735.
4. From the substrate of step 2: Glycine + Tetrahydrofolate => Ammonia + 5,10-Methylenetetrahydrofolate. Glycine + Tetrahydrofolate + NAD+ <=> 5,10-Methylenetetrahydrofolate + Ammonia + CO2 + NADH + H+ (R01221, EC 1.4.1.27). Catalysed by glycine cleavage system P protein (glycine dehydrogenase): YQ22_11460; dihydrolipoyl dehydrogenase: YQ22_02710, YQ22_15735; glycine cleavage system T protein (aminomethyltransferase): YQ22_02445; glycine cleavage system H protein: YQ22_11150.

Phosphate acetyltransferase-acetate kinase pathway, acetyl-CoA => acetate (module M00579, complete in this genome)
1. Acetyl-CoA <=> Acetyl phosphate. Acetyl-CoA + Orthophosphate <=> CoA + Acetyl phosphate (R00230, EC 2.3.1.8). Catalysed by phosphate acetyltransferase: YQ22_01655.
2. Acetyl phosphate <=> Acetate. ATP + Acetate <=> ADP + Acetyl phosphate (R00315, EC 2.7.2.1). Catalysed by acetate kinase: YQ22_01660.

Reductive pentose phosphate cycle (Calvin cycle) (module M00165, partly present)
1. CO2 + D-Ribulose 1,5-bisphosphate => 3-Phospho-D-glycerate. Reaction R00024. No gene is listed for this step.
2. 3-Phospho-D-glycerate <=> 3-Phospho-D-glyceroyl phosphate. Reaction R01512 (pgk), as in step 7 of module M00001.
3. 3-Phospho-D-glyceroyl phosphate <=> D-Glyceraldehyde 3-phosphate. Reaction R01061 (YQ22_00045, YQ22_03550, YQ22_12495, YQ22_14795), as in step 6 of module M00001.
4. D-Glyceraldehyde 3-phosphate <=> Glycerone phosphate. Reaction R01015 (YQ22_12850), as in step 5 of module M00001.
5. D-Glyceraldehyde 3-phosphate + Glycerone phosphate <=> D-Fructose 1,6-bisphosphate. Reaction R01068 (YQ22_03865), as in step 4 of module M00001.
6. D-Fructose 1,6-bisphosphate => D-Fructose 6-phosphate. D-Fructose 1,6-bisphosphate + H2O <=> D-Fructose 6-phosphate + Orthophosphate (R00762, EC 3.1.3.11). Catalysed by fructose-1,6-bisphosphatase I: YQ22_10060.
7. D-Fructose 6-phosphate + D-Glyceraldehyde 3-phosphate <=> D-Erythrose 4-phosphate + D-Xylulose 5-phosphate. Reaction R01067 (YQ22_01175), as in step 8 of module M00004.
8. D-Erythrose 4-phosphate + Glycerone phosphate => Sedoheptulose 1,7-bisphosphate. Sedoheptulose 1,7-bisphosphate <=> Glycerone phosphate + D-Erythrose 4-phosphate (R01829, EC 4.1.2.13). Catalysed by fructose-bisphosphate aldolase, class II: YQ22_03865.
9. From the product of step 7: D-Erythrose 4-phosphate + D-Fructose 6-phosphate <=> Sedoheptulose 7-phosphate + D-Glyceraldehyde 3-phosphate. Reaction R08575 (YQ22_01170), as in step 7 of module M00004.
10. From the product of step 8: Sedoheptulose 1,7-bisphosphate => Sedoheptulose 7-phosphate. Reaction R01845. No gene is listed for this step.
11. Sedoheptulose 7-phosphate + D-Glyceraldehyde 3-phosphate <=> D-Ribose 5-phosphate + D-Xylulose 5-phosphate. Reaction R01641 (YQ22_01175), as in step 6 of module M00004.
12. D-Ribose 5-phosphate <=> D-Ribulose 5-phosphate. Reaction R01056 (YQ22_01180, YQ22_08135), as in step 5 of module M00004.
13. From the product of step 11: D-Xylulose 5-phosphate <=> D-Ribulose 5-phosphate. Reaction R01529 (YQ22_03910), as in step 4 of module M00004.
14. D-Ribulose 5-phosphate => D-Ribulose 1,5-bisphosphate. Reaction R01523. No gene is listed for this step.

Semi-phosphorylative Entner-Doudoroff pathway, gluconate => glycerate-3P (module M00308, partly present)
1. D-Gluconic acid => 2-Dehydro-3-deoxy-D-gluconate. Reaction R01538. No gene is listed for this step.
2. 2-Dehydro-3-deoxy-D-gluconate => 2-Dehydro-3-deoxy-6-phospho-D-gluconate. ATP + 2-Dehydro-3-deoxy-D-gluconate <=> ADP + 2-Dehydro-3-deoxy-6-phospho-D-gluconate (R01541, EC 2.7.1.45). Catalysed by 2-dehydro-3-deoxygluconokinase: YQ22_05150, YQ22_18385.
3. 2-Dehydro-3-deoxy-6-phospho-D-gluconate <=> D-Glyceraldehyde 3-phosphate + Pyruvate (R05605, EC 4.1.2.14). Catalysed by 2-dehydro-3-deoxyphosphogluconate aldolase / (4S)-4-hydroxy-2-oxoglutarate aldolase: YQ22_05160.
4. D-Glyceraldehyde 3-phosphate <=> 3-Phospho-D-glyceroyl phosphate. Reaction R01061 (YQ22_00045, YQ22_03550, YQ22_12495, YQ22_14795), as in step 6 of module M00001.
5. 3-Phospho-D-glyceroyl phosphate <=> 3-Phospho-D-glycerate. Reaction R01512 (pgk), as in step 7 of module M00001.

Propanoyl-CoA metabolism, propanoyl-CoA => succinyl-CoA (module M00741, partly present)
1. Propanoyl-CoA => (S)-Methylmalonyl-CoA. ATP + Propanoyl-CoA + HCO3- <=> ADP + Orthophosphate + (S)-Methylmalonyl-CoA (R01859, EC 6.4.1.3). Catalysed by propionyl-CoA carboxylase beta subunit: YQ22_09535.
2. (S)-Methylmalonyl-CoA => (R)-Methylmalonyl-CoA. (R)-Methylmalonyl-CoA <=> (S)-Methylmalonyl-CoA (R02765, EC 5.1.99.1). Catalysed by methylmalonyl-CoA/ethylmalonyl-CoA epimerase: YQ22_08010.
3. (R)-Methylmalonyl-CoA <=> Succinyl-CoA (R00833, EC 5.4.99.2). Catalysed by methylmalonyl-CoA mutase: YQ22_09605, YQ22_09610.

Serine biosynthesis, glycerate-3P => serine (module M00020, partly present)
1. 3-Phospho-D-glycerate => 3-Phosphonooxypyruvate. 3-Phospho-D-glycerate + NAD+ <=> 3-Phosphonooxypyruvate + NADH + H+ (R01513, EC 1.1.1.95). Catalysed by D-3-phosphoglycerate dehydrogenase / 2-oxoglutarate reductase: YQ22_00180, YQ22_09885, YQ22_10105, YQ22_16685.
2. 3-Phosphonooxypyruvate => O-Phospho-L-serine. O-Phospho-L-serine + 2-Oxoglutarate <=> 3-Phosphonooxypyruvate + L-Glutamate (R04173, EC 2.6.1.52). Catalysed by phosphoserine aminotransferase: YQ22_16690.
3. O-Phospho-L-serine => L-Serine. Reaction R00582. No gene is listed for this step.

C4-dicarboxylic acid cycle, phosphoenolpyruvate carboxykinase type (module M00170, partly present)
1. Phosphoenolpyruvate => Oxaloacetate. Orthophosphate + Oxaloacetate <=> H2O + Phosphoenolpyruvate + CO2 (R00345, EC 4.1.1.31). Catalysed by phosphoenolpyruvate carboxylase: YQ22_03370.
2. Oxaloacetate <=> L-Aspartate. Reaction R00355. No gene is listed for this step.
3. L-Aspartate <=> Oxaloacetate. Reaction R00355. No gene is listed for this step.
4. Oxaloacetate => Phosphoenolpyruvate. ATP + Oxaloacetate <=> ADP + Phosphoenolpyruvate + CO2 (R00341, EC 4.1.1.49). Catalysed by phosphoenolpyruvate carboxykinase (ATP): YQ22_06300.

Further reactions
* Acetyl-CoA => Malonyl-CoA. ATP + Acetyl-CoA + HCO3- <=> ADP + Orthophosphate + Malonyl-CoA (R00742, EC 6.4.1.2). Catalysed by acetyl-CoA carboxylase, biotin carboxylase subunit: YQ22_07600; acetyl-CoA carboxylase carboxyl transferase subunit alpha: YQ22_14170; acetyl-CoA carboxylase carboxyl transferase subunit beta: YQ22_03870; acetyl-CoA carboxylase biotin carboxyl carrier protein: YQ22_07605.
* Crotonoyl-CoA <=> (S)-3-Hydroxybutanoyl-CoA. (S)-3-Hydroxybutanoyl-CoA <=> Crotonoyl-CoA + H2O (R03026, EC 4.2.1.150). Catalysed by short-chain-enoyl-CoA hydratase: YQ22_09140.
* (S)-3-Hydroxybutanoyl-CoA <=> Acetoacetyl-CoA. (S)-3-Hydroxybutanoyl-CoA + NAD+ <=> Acetoacetyl-CoA + NADH + H+ (R01975, EC 1.1.1.35). Catalysed by 3-hydroxyacyl-CoA dehydrogenase: YQ22_00515.
* Acetoacetyl-CoA <=> Acetyl-CoA. 2 Acetyl-CoA <=> CoA + Acetoacetyl-CoA (R00238, EC 2.3.1.9). Catalysed by acetyl-CoA C-acetyltransferase: YQ22_02395.
* (2S)-Ethylmalonyl-CoA <=> (2R)-Ethylmalonyl-CoA (R09979, EC 5.1.99.1). Catalysed by methylmalonyl-CoA/ethylmalonyl-CoA epimerase: YQ22_08010.
* Pyruvate => Oxaloacetate. ATP + Pyruvate + HCO3- <=> ADP + Orthophosphate + Oxaloacetate (R00344, EC 6.4.1.1). Catalysed by pyruvate carboxylase: YQ22_13760.
* Hydrogen peroxide => Oxygen. 2 Hydrogen peroxide <=> Oxygen + 2 H2O (R00009, EC 1.11.1.6). Catalysed by catalase: YQ22_17245, katE (YQ22_17570).
* Glycine => L-Serine. 5,10-Methylenetetrahydrofolate + Glycine + H2O <=> Tetrahydrofolate + L-Serine (R00945, EC 2.1.2.1). Catalysed by glycine hydroxymethyltransferase: glyA (YQ22_18525).
* Acetate => Acetyl-CoA. ATP + Acetate + CoA <=> AMP + Diphosphate + Acetyl-CoA (R00235, EC 6.2.1.1). Catalysed by acetyl-CoA synthetase: YQ22_14655.
* 10-Formyltetrahydrofolate => 5,10-Methenyltetrahydrofolate. 5,10-Methenyltetrahydrofolate + H2O <=> 10-Formyltetrahydrofolate + H+ (R01655, EC 3.5.4.9). Catalysed by methylenetetrahydrofolate dehydrogenase (NADP+) / methenyltetrahydrofolate cyclohydrolase: YQ22_11995.
* 5,10-Methenyltetrahydrofolate => 5,10-Methylenetetrahydrofolate. 5,10-Methylenetetrahydrofolate + NADP+ <=> 5,10-Methenyltetrahydrofolate + NADPH (R01220, EC 1.5.1.5). Catalysed by methylenetetrahydrofolate dehydrogenase (NADP+) / methenyltetrahydrofolate cyclohydrolase: YQ22_11995.
* 5,10-Methylenetetrahydrofolate => 5-Methyltetrahydrofolate. 5-Methyltetrahydrofolate + NAD+ <=> 5,10-Methylenetetrahydrofolate + NADH + H+ (R07168, EC 1.5.1.54). Catalysed by methylenetetrahydrofolate reductase (NADH): YQ22_04205.
* Propanoyl-CoA => Propenoyl-CoA. Propanoyl-CoA + Oxygen <=> Propenoyl-CoA + Hydrogen peroxide (R12356, EC 1.3.3.6). Catalysed by acyl-CoA oxidase: YQ22_11090.
* (S)-Malate <=> Pyruvate + CO2. (S)-Malate + NADP+ <=> Pyruvate + CO2 + NADPH + H+ (R00216, EC 1.1.1.40). Catalysed by malate dehydrogenase (oxaloacetate-decarboxylating)(NADP+): YQ22_11135.
* L-Serine => O-Acetyl-L-serine. L-Serine + Acetyl-CoA <=> O-Acetyl-L-serine + CoA (R00586, EC 2.3.1.30). Catalysed by serine O-acetyltransferase: YQ22_17065.
* D-Ribose 5-phosphate <=> 5-Phospho-alpha-D-ribose 1-diphosphate. ATP + D-Ribose 5-phosphate <=> AMP + 5-Phospho-alpha-D-ribose 1-diphosphate (R01049, EC 2.7.6.1). Catalysed by ribose-phosphate pyrophosphokinase: YQ22_10180, YQ22_18000.
* 2-Oxoglutarate <=> L-Glutamate. L-Glutamate + NADP+ + H2O <=> 2-Oxoglutarate + Ammonia + NADPH + H+ (R00248, EC 1.4.1.3). Catalysed by glutamate dehydrogenase (NAD(P)+): YQ22_14060.
* (Z)-But-2-ene-1,2,3-tricarboxylate <=> (2S,3R)-3-Hydroxybutane-1,2,3-tricarboxylate. (2S,3R)-3-Hydroxybutane-1,2,3-tricarboxylate <=> (Z)-But-2-ene-1,2,3-tricarboxylate + H2O (R04425, EC 4.2.1.99). Catalysed by aconitate hydratase 2 / 2-methylisocitrate dehydratase: YQ22_13875; aconitate hydratase A / 2-methylisocitrate dehydratase: YQ22_13880.
* Pyruvate => Acetyl-CoA. Pyruvate + CoA + NAD+ <=> Acetyl-CoA + CO2 + NADH + H+ (R00209, EC 1.2.1.104). Catalysed by pyruvate dehydrogenase E1 component subunit alpha: YQ22_04475; pyruvate dehydrogenase E1 component subunit beta: YQ22_04365; dihydrolipoyl dehydrogenase: YQ22_02710, YQ22_15735; pyruvate dehydrogenase E2 component (dihydrolipoyllysine-residue acetyltransferase): YQ22_04470.
* Butanoyl-CoA => Crotonoyl-CoA. Butanoyl-CoA + FAD <=> FADH2 + Crotonoyl-CoA (R01175, EC 1.3.3.6). Catalysed by acyl-CoA oxidase: YQ22_11090.
* (S)-3-Hydroxybutanoyl-CoA <=> Acetoacetyl-CoA. (S)-3-Hydroxybutanoyl-CoA + NADP+ <=> Acetoacetyl-CoA + NADPH + H+ (R01976, EC 1.1.1.157). Catalysed by 3-hydroxybutyryl-CoA dehydrogenase: YQ22_18575.
* D-Glyceraldehyde 3-phosphate => 3-Phospho-D-glycerate. D-Glyceraldehyde 3-phosphate + NADP+ + H2O <=> 3-Phospho-D-glycerate + NADPH + H+ (R01058, EC 1.2.1.9). Catalysed by glyceraldehyde-3-phosphate dehydrogenase (NADP+): YQ22_15910.
* 2-Oxoglutarate => Succinyl-CoA. 2-Oxoglutarate + CoA + NAD+ <=> Succinyl-CoA + CO2 + NADH + H+ (R08549, EC 1.2.1.105). Catalysed by 2-oxoglutarate dehydrogenase E1 component: YQ22_10855; dihydrolipoyl dehydrogenase: YQ22_02710, YQ22_15735; 2-oxoglutarate dehydrogenase E2 component (dihydrolipoamide succinyltransferase): YQ22_03020, YQ22_10860.
* alpha-D-Glucose 6-phosphate <=> beta-D-Fructose 6-phosphate (R02740, EC 5.3.1.9). Catalysed by glucose-6-phosphate isomerase: pgi.
* L-Serine => Ammonia + Pyruvate. L-Serine <=> Pyruvate + Ammonia (R00220, EC 4.3.1.17, 4.3.1.19). Catalysed by L-serine dehydratase: YQ22_15140; threonine dehydratase: YQ22_15905.
* D-Gluconic acid => 6-Phospho-D-gluconate. ATP + D-Gluconic acid <=> ADP + 6-Phospho-D-gluconate (R01737, EC 2.7.1.12). Catalysed by gluconokinase: YQ22_18600.
* Links beta-D-Glucose and D-Glucono-1,5-lactone. beta-D-Glucose + NAD+ <=> D-Glucono-1,5-lactone + NADH + H+ (R01520, EC 1.1.1.47). Catalysed by glucose 1-dehydrogenase: YQ22_12910.
* D-Glucono-1,5-lactone => D-Gluconic acid. D-Glucono-1,5-lactone + H2O <=> D-Gluconic acid (R01519, EC 3.1.1.17). Catalysed by gluconolactonase: YQ22_13570.
* Links beta-D-Glucose and D-Glucono-1,5-lactone. beta-D-Glucose + NADP+ <=> D-Glucono-1,5-lactone + NADPH + H+ (R01521, EC 1.1.1.47). Catalysed by glucose 1-dehydrogenase: YQ22_12910.

Modules complete in this genome
* Formaldehyde assimilation, ribulose monophosphate pathway (M00345)
* Citrate cycle, first carbon oxidation, oxaloacetate => 2-oxoglutarate (M00010)
* Citrate cycle, second carbon oxidation, 2-oxoglutarate => oxaloacetate (M00011)
* Glycolysis, core module involving three-carbon compounds (M00002)
* Pentose phosphate pathway (Pentose phosphate cycle) (M00004)
* PRPP biosynthesis, ribose-5P => PRPP (M00005)
* Pentose phosphate pathway, oxidative phase, glucose-6P => ribulose-5P (M00006)
* Glycolysis (Embden-Meyerhof pathway), glucose => pyruvate (M00001)
* Pentose phosphate pathway, non-oxidative phase, fructose-6P => ribose-5P (M00007)
* Citrate cycle (TCA cycle, Krebs cycle) (M00009)
* Glycine cleavage system (M00621)
* Phosphate acetyltransferase-acetate kinase pathway, acetyl-CoA => acetate (M00579)
* Pentose phosphate pathway, archaea, fructose-6P => ribose-5P (M00580)
* CAM (Crassulacean acid metabolism), dark (M00168)
* Pyruvate oxidation, pyruvate => acetyl-CoA (M00307)
